One subsystem of Coprococcus_catus_GD7_fna_assembly_RAST_fbamodel_SEED_model (hzauzqy/Exogenous-Nutrients), a genome-scale metabolic model of Pseudocoprococcus catus: 11 reactions and 11 genes.
The model file names no subsystems; reactions are grouped by the subsystem or pathway that their identifiers have in BiGG, VMH, KEGG or MetaCyc, so a group may be only a fragment of its pathway.

1. 6-Phospho-D-glucono-1,5-lactone lactonohydrolase, EC 3.1.1.31
   H2O + 6-phospho-D-glucono-1-5-lactone → H+ + 6-Phospho-D-gluconate  (cytosol_0)
   Genes: COBRAProtein91 [Coprococcus_catus_GD7.fna_assembly.RAST.CDS.3415]

2. ATP:D-ribose 5-phosphotransferase, EC 2.7.1.15
   ATP + D-Ribose → H+ + ADP + ribose-5-phosphate  (cytosol_0)
   Genes: COBRAProtein563 [Coprococcus_catus_GD7.fna_assembly.RAST.CDS.2739]

3. D ribose 5 phosphate aldose ketose isomerase, EC 5.3.1.6
   ribose-5-phosphate ⇌ D-Ribulose5-phosphate  (cytosol_0)
   Genes: COBRAProtein61 [Coprococcus_catus_GD7.fna_assembly.RAST.CDS.744]

4. D-Ribulose-5-phosphate 3-epimerase, EC 5.1.3.1
   D-Ribulose5-phosphate ⇌ D-Xylulose5-phosphate  (cytosol_0)
   Genes: COBRAProtein72 [Coprococcus_catus_GD7.fna_assembly.RAST.CDS.2542]

5. Sedoheptulose 7 phosphate D glyceraldehyde 3 phosphate glycolaldehyde transferase, EC 2.2.1.1
   Glyceraldehyde3-phosphate + Sedoheptulose7-phosphate ⇌ D-Xylulose5-phosphate + ribose-5-phosphate  (cytosol_0)
   Genes: COBRAProtein125 [Coprococcus_catus_GD7.fna_assembly.RAST.CDS.2516] or COBRAProtein126 [Coprococcus_catus_GD7.fna_assembly.RAST.CDS.2517]

6. ATP D ribose 5 phosphate diphosphotransferase, EC 2.7.6.1
   ATP + ribose-5-phosphate ⇌ H+ + PRPP + AMP  (cytosol_0)
   Genes: COBRAProtein107 [Coprococcus_catus_GD7.fna_assembly.RAST.CDS.1568]

7. D-Ribose 1,5-phosphomutase, EC 5.4.2.2, 5.4.2.7
   Ribose 1-phosphate ⇌ ribose-5-phosphate  (cytosol_0)
   Genes: COBRAProtein634 [Coprococcus_catus_GD7.fna_assembly.RAST.CDS.2049]

8. 2-Deoxy-D-ribose 1-phosphate 1,5-phosphomutase, EC 5.4.2.7
   deoxyribose-1-phosphate ⇌ deoxyribose-5-phosphate  (cytosol_0)
   Genes: COBRAProtein634 [Coprococcus_catus_GD7.fna_assembly.RAST.CDS.2049]

9. 2 deoxy D ribose 5 phosphate acetaldehyde lyase D glyceraldehyde 3 phosphate forming, EC 4.1.2.4
   deoxyribose-5-phosphate ⇌ Acetaldehyde + Glyceraldehyde3-phosphate  (cytosol_0)
   Genes: COBRAProtein642 [Coprococcus_catus_GD7.fna_assembly.RAST.CDS.2831] or COBRAProtein641 [Coprococcus_catus_GD7.fna_assembly.RAST.CDS.170]

10. sedoheptulose 7 phosphate D glyceraldehyde 3 phosphate glyceronetransferase, EC 2.2.1.2
   Glyceraldehyde3-phosphate + Sedoheptulose7-phosphate ⇌ D-fructose-6-phosphate + D-Erythrose4-phosphate  (cytosol_0)
   Genes: COBRAProtein92 [Coprococcus_catus_GD7.fna_assembly.RAST.CDS.2812]

11. Deoxyribokinase, EC 2.7.1.15
   H+ + ADP + deoxyribose-5-phosphate ⇌ ATP + Thyminose  (cytosol_0)
   Genes: COBRAProtein563 [Coprococcus_catus_GD7.fna_assembly.RAST.CDS.2739]

Subsystem: Pentose phosphate pathway